One subsystem of 1496.17315.PATRIC.KEGGprot.bhi (csbl/cdifficile_diet_interactions), a genome-scale metabolic model of an organism or community that the file does not name: 18 reactions and 70 genes.
The model file names no subsystems; reactions are grouped by the subsystem or pathway that their identifiers have in BiGG, VMH, KEGG or MetaCyc, so a group may be only a fragment of its pathway.
Identifiers like cdf:CD630_24180 are KEGG genes, often of other species, which seem to stand in for this genome's matching genes.

1. Protein-N(pai)-phosphohistidine:sugar N(pai)-phosphotransferase, EC 2.7.1.69
   Sorbitol + Protein N-pros-phosphohistidine <=> D-mannitol-1-phosphate + Protein histidine  (cytosol)
   Genes: cdf:CD630_24180 or cdf:CD630_24170 or cdf:CD630_24140

2. D-Mannitol-1-Phosphate:Nad+ 5-Oxidoreductase, EC 1.1.1.140
   NAD + D-mannitol-1-phosphate <=> NADH + H+ + 6-O-phosphonato-beta-D-fructofuranose  (cytosol)
   Genes: cdf:CD630_23310

3. Diphosphate:Beta-D-Fructose-6-Phosphate 1-Phosphotransferase, EC 2.7.1.90
   6-O-phosphonato-beta-D-fructofuranose + PPi <=> Phosphate + 1,6-di-O-phosphonato-beta-D-fructofuranose + H+  (cytosol)
   Genes: cdf:CD630_31100

4. ATP:D-fructose 6-phosphotransferase, EC 2.7.1.1, 2.7.1.4
   ATP + D-Fructose <=> ADP + H+ + 6-O-phosphonato-beta-D-fructofuranose  (cytosol)
   Genes: cdc:CD196_1726

5. D-mannose-6-phosphate aldose-ketose-isomerase, EC 5.3.1.8
   D-mannose-6-phosphate <=> 6-O-phosphonato-beta-D-fructofuranose  (cytosol)
   Genes: pyn:PNA2_1456 or cdf:CD630_24910

6. Protein-N(pai)-phosphohistidine:sugar N(pai)-phosphotransferase, EC 2.7.1.69
   D-Fructose + Protein N-pros-phosphohistidine <=> D-fructose-1-phosphate + Protein histidine  (cytosol)
   Genes: far:ABE41_017920 or tit:Thit_2024 or gwc:GWCH70_3394 or cdc:CD196_2804 or cdf:CD630_25670 or puf:UFO1_3332 or hli:HLI_15845 or cdc:CD196_2334 or cdf:CD630_30140 or cdc:CD196_2867 or bpu:BPUM_0217 or pdc:CDIF630_03298 or tep:TepRe1_2251 or cdf:CD630_31340 or cdf:CD630_25660 or roc:HF520_02025 or cdc:CD196_2124 or pdc:CDIF630_03417 or cdf:CD630_02060 or cbk:CLL_A2126

7. D-Fructose 1-phosphate D-glyceraldehyde-3-phosphate-lyase, EC 4.1.2.13
   D-fructose-1-phosphate <=> D-Glyceraldehyde + Glycerone-phosphate  (cytosol)
   Genes: cdf:CD630_31350 or cdc:CD196_0388

8. L-Fuculose-1-Phosphate Lactaldehyde-Lyase, EC 4.1.2.17
   L-Fuculose1-phosphate <=> L-Lactaldehyde + Glycerone-phosphate  (cytosol)
   Genes: cdf:CD630_22770 or cdf:CD630_00450

9. Fructose-1-Phosphate Kinase, EC 2.7.1.56
   ATP + D-fructose-1-phosphate <=> ADP + H+ + D-fructose-1,6-bisphosphate  (cytosol)
   Genes: cdc:CD196_2125

10. Protein-N(pai)-phosphohistidine:sugar N(pai)-phosphotransferase, EC 2.7.1.69
   beta-D-Mannose + Protein N-pros-phosphohistidine <=> D-mannose-6-phosphate + Protein histidine  (cytosol)
   Genes: lca:LSEI_2776 or pdc:CDIF630_03350 or cdf:CD630_04910 or tep:TepRe1_1697 or cdf:CD630_32770 or lzh:D1B17_12095 or tto:Thethe_01739 or cdf:CD630_30700 or lalw:BTM29_03550 or cdc:CD196_0451 or cdf:CD630_02840 or pdc:CDIF630_03351 or cdf:CD630_32780 or cdf:CD630_04930 or bcl:ABC4073 or abae:CL176_08740 or cdf:CD630_30690 or bcoa:BF29_3047 or lcs:LCBD_0389 or cdf:CD630_10740

11. D-Mannose 6-phosphate 1,6-phosphomutase, EC 5.4.2.8
   D-Mannose1-phosphate <=> D-mannose-6-phosphate  (cytosol)
   Genes: lmf:LMOf2365_1901

12. Protein-N(pai)-phosphohistidine:sugar N(pai)-phosphotransferase, EC 2.7.1.69
   D-Mannitol + Protein N-pros-phosphohistidine <=> 1-O-phosphonato-D-mannitol + Protein histidine  (cytosol)
   Genes: cdc:CD196_2177 or cdf:CD630_23320 or dat:HRM2_08670 or esx:ESOMN_v1c03080

13. Protein-N(pai)-phosphohistidine:sugar N(pai)-phosphotransferase, EC 2.7.1.69
   L-Sorbose + Protein N-pros-phosphohistidine <=> L-Sorbose 1P + Protein histidine  (cytosol)
   Genes: cdy:F3K33_23370

14. D-Allose-6-Phosphate Aldose-Ketose-Isomerase, EC 5.3.1.-
   D-Allose 6-phosphate <=> Allulose 6-phosphate  (cytosol)
   Genes: cdf:CD630_23200 or cdf:CD630_34800 or hor:Hore_17930

15. Mannose-1-Phosphate Guanylyltransferase, EC 2.7.7.13
   D-Mannose1-phosphate + GTP => GDP-mannose + PPi  (cytosol)
   Genes: cdf:CD630_27790 or pyn:PNA2_1456 or ful:C4N20_04100

16. D-Glucitol:NAD+ 2-oxidoreductase, EC 1.1.1.124, 1.1.1.138, 1.1.1.14
   NAD + Sorbitol <=> NADH + H+ + D-Fructose  (cytosol)
   Genes: cdf:CD630_23240 or cdf:CD630_23230 or cdf:CD630_04900 or cdc:CD196_2134

17. alpha-D-Glucose aldose-ketose-isomerase, EC 5.3.1.5
   ALPHA-D-GLUCOSE <=> D-Fructose  (cytosol)
   Genes: cdf:CD630_30640

18. L-fucose:NAD+ 1-oxidoreductase, EC 1.1.1.122
   L-Fucose + NAD <=> L-Fucono-1,5-lactone + NADH + H+  (cytosol)
   Genes: rxy:Rxyl_3006

Genes: far:ABE41_017920, tit:Thit_2024, gwc:GWCH70_3394, cdc:CD196_2804, cdf:CD630_25670, puf:UFO1_3332, hli:HLI_15845, cdc:CD196_2334, cdf:CD630_30140, cdc:CD196_2867, bpu:BPUM_0217, pdc:CDIF630_03298, tep:TepRe1_2251, cdf:CD630_31340, cdf:CD630_25660, roc:HF520_02025, cdc:CD196_2124, pdc:CDIF630_03417, cdf:CD630_02060, cbk:CLL_A2126, cdf:CD630_31100, cdf:CD630_24180, cdf:CD630_24170, cdf:CD630_24140, cdf:CD630_23200, cdf:CD630_34800, hor:Hore_17930, cdf:CD630_27790, pyn:PNA2_1456, ful:C4N20_04100, cdf:CD630_22770, cdf:CD630_00450, lca:LSEI_2776, pdc:CDIF630_03350, cdf:CD630_04910, tep:TepRe1_1697, cdf:CD630_32770, lzh:D1B17_12095, tto:Thethe_01739, cdf:CD630_30700, lalw:BTM29_03550, cdc:CD196_0451, cdf:CD630_02840, pdc:CDIF630_03351, cdf:CD630_32780, cdf:CD630_04930, bcl:ABC4073, abae:CL176_08740, cdf:CD630_30690, bcoa:BF29_3047, lcs:LCBD_0389, cdf:CD630_10740, cdc:CD196_1726, cdf:CD630_31350, cdc:CD196_0388, cdf:CD630_23240, cdf:CD630_23230, cdf:CD630_04900, cdc:CD196_2134, cdf:CD630_24910, cdc:CD196_2125, cdf:CD630_23310, cdc:CD196_2177, cdf:CD630_23320, dat:HRM2_08670, esx:ESOMN_v1c03080, rxy:Rxyl_3006, lmf:LMOf2365_1901, cdf:CD630_30640, cdy:F3K33_23370

Subsystem: Fructose and mannose metabolism